One subsystem of Prevotella ruminicola (ewi-byte/CowmunityModel), a genome-scale metabolic model of an organism or community that the file does not name: 22 reactions and 17 genes.
The model file names no subsystems; reactions are grouped by the subsystem or pathway that their identifiers have in BiGG, VMH, KEGG or MetaCyc, so a group may be only a fragment of its pathway.

reaction | equation | compartment | EC | gene rule | PMID
UTP:alpha-D-glucose-1-phosphate uridylyltransferase | UTP + Glucose-1-phosphate <=> PPi + UDP-glucose | cytosol_0 | 2.7.7.9 | fig|81582.3.peg.2260 | -
UDP glucose NAD 6 oxidoreductase | H2O + 2 NAD + UDP-glucose <=> 2 NADH + 3 H+ + UDPglucuronate | cytosol_0 | 1.1.1.22 | fig|81582.3.peg.1799 | -
D glucuronate aldose ketose isomerase | Glucuronate <=> D-Fructuronate | cytosol_0 | 5.3.1.12 | fig|81582.3.peg.2205 | -
D-Mannonate:NAD+ 5-oxidoreductase | NAD + D-Mannonate <=> NADH + H+ + D-Fructuronate | cytosol_0 | 1.1.1.57 | fig|81582.3.peg.2118 | -
ATP:D-ribulose 5-phosphotransferase | ATP + D-Ribulose <=> ADP + H+ + D-Ribulose5-phosphate | cytosol_0 | 2.7.1.16, 2.7.1.47 | fig|81582.3.peg.1743 | -
L Arabinose aldose ketose isomerase | L-Arabinose <=> L-Ribulose | cytosol_0 | 5.3.1.4 | fig|81582.3.peg.1744 or fig|81582.3.peg.1057 | -
ATP:L-ribulose 5-phosphotransferase | ATP + L-Ribulose <=> ADP + H+ + L-ribulose-5-phosphate | cytosol_0 | 2.7.1.16 | fig|81582.3.peg.1743 | -
L-ribulose-5-phosphate 3-epimerase | L-ribulose-5-phosphate <=> L-Xylulose 5-phosphate | cytosol_0 | 5.-.-.-, 5.1.3.1, 5.1.3.22 | fig|81582.3.peg.1751 or fig|81582.3.peg.1748 | -
L-ribulose-5-phosphate 4-epimerase | L-ribulose-5-phosphate <=> D-Xylulose5-phosphate | cytosol_0 | 5.1.3.4 | fig|81582.3.peg.1745 | -
ATP:D-xylulose 5-phosphotransferase | ATP + D-Lyxulose <=> ADP + H+ + D-Xylulose5-phosphate | cytosol_0 | 2.7.1.17 | fig|81582.3.peg.2227 | -
D-Altronate:NAD+ 3-oxidoreductase | NAD + D-Altronate <=> NADH + H+ + D-Tagaturonate | cytosol_0 | 1.1.1.58 | fig|81582.3.peg.2119 | -
D Galacturonate aldose ketose isomerase | D-Galacturonate <=> D-Tagaturonate | cytosol_0 | 5.3.1.12 | fig|81582.3.peg.2205 | -
D-mannonate hydro-lyase | D-Mannonate => H2O + 2-keto-3-deoxygluconate | cytosol_0 | 4.2.1.8 | fig|81582.3.peg.2117 | -
2-Dehydro-3-deoxy-D-gluconate:NAD+ 5-oxidoreductase | NAD + 2-keto-3-deoxygluconate <=> NADH + H+ + 2,5-Diketo-3-deoxy-D-gluconate | cytosol_0 | 1.1.1.125, 1.1.1.127 | fig|81582.3.peg.1259 or fig|81582.3.peg.1259 | -
xylitol:NAD oxidoreductase | NAD + Xylitol <=> NADH + H+ + L-Lyxulose | cytosol_0 | 1.1.1.15 | - | -
ATP L xylulose 1 phosphotransferase | ATP + L-Lyxulose <=> ADP + H+ + L-Xylulose 1-phosphate | cytosol_0 | 2.7.1.5 | fig|81582.3.peg.662 | -
rxn05122 | H2O + Digalacturonate => 2 D-Galacturonate | cytosol_0 | 3.2.1.67 | - | -
Poly(1,4-alpha-D-galacturonate) galacturonohydrolase | H2O => D-Galacturonate | cytosol_0 | 3.2.1.15, 3.2.1.67 | - | -
Pectin pectylhydrolase | H2O + Pectin <=> Methanol + Pectate | cytosol_0 | 3.1.1.11 | - | -
xylitol:NAD+ oxidoreductase | NAD + Xylitol <=> NADH + H+ + Xylose | cytosol_0 | 1.1.1.307 | - | -
D xylose aldose ketose isomerase | Xylose <=> D-Lyxulose | cytosol_0 | 5.3.1.5 | fig|81582.3.peg.2226 or fig|81582.3.peg.713 | -
Boundary reactions, cytosol_0, enters the system: 4-(4-Deoxy-alpha-D-gluc-4-enuronosyl)-D-galacturonate.

Genes: fig|81582.3.peg.1799, fig|81582.3.peg.2260, fig|81582.3.peg.2226, fig|81582.3.peg.713, fig|81582.3.peg.2205, fig|81582.3.peg.1743, fig|81582.3.peg.1259, fig|81582.3.peg.2227, fig|81582.3.peg.1744, fig|81582.3.peg.1057, fig|81582.3.peg.662, fig|81582.3.peg.2118, fig|81582.3.peg.2119, fig|81582.3.peg.1751, fig|81582.3.peg.1748, fig|81582.3.peg.2117, fig|81582.3.peg.1745

Subsystem: Pentose and glucuronate interconversions